Lactobacillus salivarius strain ZLS006 (Tjmoutinho/Lactobacillus): Alanine, aspartate and glutamate metabolism
Organism: Ligilactobacillus salivarius
11 reactions and 15 genes.
The model file names no subsystems; reactions are grouped by the subsystem or pathway that their identifiers have in BiGG, VMH, KEGG or MetaCyc, so a group may be only a fragment of its pathway.

reaction | equation | compartment | EC | gene rule | PMID
Succinate-semialdehyde:NADP+ oxidoreductase | H2O + NADP + 4-Oxobutanoate → NADPH + Succinate + 2 H+ | cytosol | 1.2.1.16, 1.2.1.79 | 1624__SBML_DOTOSBML_DOT__peg_._521 | -
N-Acetyl-L-aspartate amidohydrolase | H2O + N-Acetyl-L-aspartate ⇌ Acetate + L-Aspartate | cytosol | 3.5.1.15 | 1624__SBML_DOTOSBML_DOT__peg_._260 | -
L-Aspartate:ammonia ligase (AMP-forming) | ATP + NH3 + L-Aspartate → PPi + AMP + 2 H+ + L-Asparagine | cytosol | 6.3.1.1, 6.3.5.4 | 1624__SBML_DOTOSBML_DOT__peg_._783 | -
L-Asparagine amidohydrolase | H2O + L-Asparagine → NH3 + L-Aspartate | cytosol | 3.5.1.1, 3.5.1.38 | 1624__SBML_DOTOSBML_DOT__peg_._500 or 1624__SBML_DOTOSBML_DOT__peg_._604 | -
L-Aspartate:2-oxoglutarate aminotransferase | 2-Oxoglutarate + L-Aspartate ⇌ L-Glutamate + Oxaloacetate | cytosol | 2.6.1.1 | 1624__SBML_DOTOSBML_DOT__peg_._1056 or 1624__SBML_DOTOSBML_DOT__peg_._1534 or 1624__SBML_DOTOSBML_DOT__peg_._273 | -
L-Glutamate:ammonia ligase (ADP-forming) | ATP + NH3 + L-Glutamate → ADP + Phosphate + L-Glutamine + H+ | cytosol | 6.3.1.2 | 1624__SBML_DOTOSBML_DOT__peg_._1191 | -
L-Glutamate:NADP+ oxidoreductase (deaminating) | H2O + NADP + L-Glutamate ⇌ NADPH + NH3 + 2-Oxoglutarate + H+ | cytosol | 1.4.1.3, 1.4.1.4 | 1624__SBML_DOTOSBML_DOT__peg_._522 | -
L-Citrulline:L-aspartate ligase (AMP-forming) | ATP + L-Aspartate + Citrulline ⇌ PPi + AMP + 2 H+ + L-Argininosuccinate | cytosol | 6.3.4.5 | 1624__SBML_DOTOSBML_DOT__peg_._1018 or 1624__SBML_DOTOSBML_DOT__peg_._1528 | -
2-(Nomega-L-arginino)succinate arginine-lyase (fumarate-forming) | L-Argininosuccinate ⇌ L-Arginine + Fumarate | cytosol | 4.3.2.1 | 1624__SBML_DOTOSBML_DOT__peg_._1017 or 1624__SBML_DOTOSBML_DOT__peg_._1529 | -
Succinate-semialdehyde:NAD+ oxidoreductase | H2O + NAD + 4-Oxobutanoate → NADH + Succinate + 2 H+ | cytosol | 1.2.1.16, 1.2.1.24 | 1624__SBML_DOTOSBML_DOT__peg_._521 | -
Carbon-dioxide:ammonia ligase (ADP-forming,carbamate-phosphorylating) | H2O + 2 ATP + CO2 + NH3 ⇌ 2 ADP + Phosphate + 3 H+ + Carbamoylphosphate | cytosol | 6.3.4.16, 6.3.4.16- | 1624__SBML_DOTOSBML_DOT__peg_._1488 | -